One subsystem of gapped_model (csiro/PLUM), a genome-scale metabolic model of Pseudomonas aeruginosa PAO1: 3 reactions and 10 genes.
The model file names no subsystems; reactions are grouped by the subsystem or pathway that their identifiers have in BiGG, VMH, KEGG or MetaCyc, so a group may be only a fragment of its pathway.

reaction | equation | compartment | EC | gene rule | PMID
glutamine synthetase | ATP + L-Glutamate + Ammonium → ADP + L-Glutamine + H+ + Phosphate | cytosol | 6.3.1.2 | PA3356 or spuI or PA2040 or PA5522 or PA5508 or spuB or glnA | -
glutamate synthase (NADPH) | 2-Oxoglutarate + L-Glutamine + H+ + NADPH → 2 L-Glutamate + NADP+ | cytosol | 1.4.1.13 | gltB and gltD | -
glutamate dehydrogenase (NADP) | L-Glutamate + H2O + NADP+ ⇌ 2-Oxoglutarate + H+ + NADPH + Ammonium | cytosol | 1.4.1.13, 1.4.1.3, 1.4.1.4 | gdhA | -

Subsystem: Glutamate metabolism